Fructose and mannose metabolism in Mycobacterium abscessus M154
Subsystem of AGORA2 Mycobacterium abscessus M154, a genome-scale metabolic model of Mycobacterium abscessus M154, version 2.01. It holds 5 reactions and 6 genes.
Reactions are grouped by the subsystem they have in other AGORA2 strains.

- D-Fructose 1-phosphate ⇌ Dihydroxyacetone phosphate + D-Glyceraldehyde in the cytoplasm. D-Fructose 1-Phosphate D-Glyceraldehyde-3-Phosphate-Lyase (EC 4.1.2.13), encoded by UUO_RS0103615.
- D-Mannose 1-phosphate ⇌ D-Mannose 6-phosphate in the cytoplasm. Phosphomannomutase (EC 5.4.2.8), encoded by UUO_RS0112115.
- D-Mannose 6-phosphate ⇌ D-Fructose 6-phosphate in the cytoplasm. Mannose-6-Phosphate Isomerase (EC 5.3.1.8), encoded by UUO_RS0108850 or UUO_RS0112105.
- Nicotinamide adenine dinucleotide + D-glucitol → D-Fructose + proton + Nicotinamide adenine dinucleotide - reduced in the cytoplasm. D-Sorbitol Dehydrogenase (D-Fructose Producing) (EC 1.1.1.14, 1.1.1.15), encoded by UUO_RS0120760.
- ATP + D-Fructose → ADP + D-Fructose 6-phosphate + proton in the cytoplasm. Hexokinase (D-Fructose:ATP) (EC 2.7.1.1, 2.7.1.4), encoded by UUO_RS0117440.